Biosynthesis of secondary metabolites - Erwinia sp. LJJL01 (part 1 of 2)
KEGG pathway erwl01110
Organism: Erwinia sp. LJJL01 (Prokaryotes > Bacteria > Enterobacteria > Erwinia)
Genes are placed on KEGG's reference pathway by orthology. The organism may not use every step.
Only part of this genome's gene assignments is listed here.
Class: Pathway map

[Histidine biosynthesis, PRPP => histidine (module M00026, complete in this genome)]
(1) 5-Phospho-alpha-D-ribose 1-diphosphate <=> 1-(5-Phospho-D-ribosyl)-ATP. Reaction R01071.
(2) 1-(5-Phospho-D-ribosyl)-ATP <=> Phosphoribosyl-AMP. Reaction R04035.
(3) Phosphoribosyl-AMP <=> 5-(5-Phospho-D-ribosylaminoformimino)-1-(5-phosphoribosyl)-imidazole-4-carboxamide. Reaction R04037.
(4) 5-(5-Phospho-D-ribosylaminoformimino)-1-(5-phosphoribosyl)-imidazole-4-carboxamide <=> N-(5'-Phospho-D-1'-ribulosylformimino)-5-amino-1-(5''-phospho-D-ribosyl)-4-imidazolecarboxamide. Reaction R04640.
(5) N-(5'-Phospho-D-1'-ribulosylformimino)-5-amino-1-(5''-phospho-D-ribosyl)-4-imidazolecarboxamide <=> D-erythro-1-(Imidazol-4-yl)glycerol 3-phosphate. Reaction R04558.
(6) D-erythro-1-(Imidazol-4-yl)glycerol 3-phosphate <=> 3-(Imidazol-4-yl)-2-oxopropyl phosphate. D-erythro-1-(Imidazol-4-yl)glycerol 3-phosphate <=> 3-(Imidazol-4-yl)-2-oxopropyl phosphate + H2O (R03457, EC 4.2.1.19). Catalysed by imidazoleglycerol-phosphate dehydratase / histidinol-phosphatase: hisB (ACLI4M_01320).
(7) 3-(Imidazol-4-yl)-2-oxopropyl phosphate <=> L-Histidinol phosphate. L-Histidinol phosphate + 2-Oxoglutarate <=> 3-(Imidazol-4-yl)-2-oxopropyl phosphate + L-Glutamate (R03243, EC 2.6.1.9). Catalysed by histidinol-phosphate aminotransferase: hisC (ACLI4M_01315).
(8) L-Histidinol phosphate <=> L-Histidinol. L-Histidinol phosphate + H2O <=> L-Histidinol + Orthophosphate (R03013, EC 3.1.3.15). Catalysed by imidazoleglycerol-phosphate dehydratase / histidinol-phosphatase: hisB.
(9) L-Histidinol <=> L-Histidinal. L-Histidinol + NAD+ <=> L-Histidinal + NADH + H+ (R03012, EC 1.1.1.23). Catalysed by histidinol dehydrogenase: hisD (ACLI4M_01310).
(10) L-Histidinal <=> L-Histidine. L-Histidinal + H2O + NAD+ <=> L-Histidine + NADH + H+ (R01163, EC 1.1.1.23). Catalysed by histidinol dehydrogenase: hisD.

[Glyoxylate cycle (module M00012, complete in this genome)]
(1) Acetyl-CoA + Oxaloacetate <=> Citrate. Reaction R00351.
(2) Citrate <=> cis-Aconitate. Citrate <=> cis-Aconitate + H2O (R01325, EC 4.2.1.3). Catalysed by aconitate hydratase 2 / 2-methylisocitrate dehydratase: acnB (ACLI4M_14035).
(3) cis-Aconitate <=> Isocitrate. Isocitrate <=> cis-Aconitate + H2O (R01900, EC 4.2.1.3). Catalysed by aconitate hydratase 2 / 2-methylisocitrate dehydratase: acnB.
(4) Isocitrate <=> Glyoxylate. Isocitrate <=> Succinate + Glyoxylate (R00479, EC 4.1.3.1). Catalysed by isocitrate/methylisocitrate lyase: aceA (ACLI4M_11110).
(5) Acetyl-CoA + Glyoxylate => (S)-Malate. Reaction R00472 or R00473 then R10612.
(6) (S)-Malate <=> Oxaloacetate. Reaction R00342.

[Cysteine biosynthesis, serine => cysteine (module M00021, complete in this genome)]
(1) L-Serine <=> O-Acetyl-L-serine. L-Serine + Acetyl-CoA <=> O-Acetyl-L-serine + CoA (R00586, EC 2.3.1.30). Catalysed by serine O-acetyltransferase: cysE (ACLI4M_10145).
(2) O-Acetyl-L-serine + Hydrogen sulfide <=> L-Cysteine. O-Acetyl-L-serine + Hydrogen sulfide <=> L-Cysteine + Acetate (R00897, EC 2.5.1.47). Catalysed by cysteine synthase: cysK (ACLI4M_03000).

[Heme biosynthesis, plants and bacteria, glutamate => heme (module M00121, partly present)]
(1) L-Glutamate <=> L-Glutamyl-tRNA(Glu). tRNA(Glu) + L-Glutamate + ATP <=> L-Glutamyl-tRNA(Glu) + Diphosphate + AMP (R05578, EC 6.1.1.17). Catalysed by glutamyl-tRNA synthetase: gltX (ACLI4M_02930).
(2) L-Glutamyl-tRNA(Glu) <=> (S)-4-Amino-5-oxopentanoate. L-Glutamyl-tRNA(Glu) + NADPH + H+ <=> (S)-4-Amino-5-oxopentanoate + tRNA(Glu) + NADP+ (R04109, EC 1.2.1.70). Catalysed by glutamyl-tRNA reductase: hemA (ACLI4M_22265).
(3) (S)-4-Amino-5-oxopentanoate <=> 5-Aminolevulinate. Reaction R02272.
(4) 5-Aminolevulinate <=> Porphobilinogen. 2 5-Aminolevulinate <=> Porphobilinogen + 2 H2O (R00036, EC 4.2.1.24). Catalysed by porphobilinogen synthase: hemB (ACLI4M_19100).
(5) Porphobilinogen <=> Hydroxymethylbilane. 4 Porphobilinogen + H2O <=> Hydroxymethylbilane + 4 Ammonia (R00084, EC 2.5.1.61). Catalysed by hydroxymethylbilane synthase: hemC (ACLI4M_10665).
(6) Hydroxymethylbilane <=> Uroporphyrinogen III. Hydroxymethylbilane <=> Uroporphyrinogen III + H2O (R03165, EC 4.2.1.75). Catalysed by uroporphyrinogen-III synthase: hemD (ACLI4M_10660).
(7) Uroporphyrinogen III <=> Coproporphyrinogen III. Uroporphyrinogen III <=> Coproporphyrinogen III + 4 CO2 (R03197, EC 4.1.1.37). Catalysed by uroporphyrinogen decarboxylase: hemE (ACLI4M_11040).
(8) Coproporphyrinogen III <=> Protoporphyrinogen IX. Coproporphyrinogen III + Oxygen <=> Protoporphyrinogen IX + 2 CO2 + 2 H2O (R03220, EC 1.3.3.3). Catalysed by coproporphyrinogen III oxidase: hemF (ACLI4M_03090). Alternatively: Coproporphyrinogen III + 2 S-Adenosyl-L-methionine <=> Protoporphyrinogen IX + 2 CO2 + 2 L-Methionine + 2 5'-Deoxyadenosine (R06895, EC 1.3.98.3). Catalysed by oxygen-independent coproporphyrinogen III oxidase: hemN (ACLI4M_09860).
(9) Protoporphyrinogen IX <=> Protoporphyrin. Protoporphyrinogen IX + 3 Quinone <=> Protoporphyrin + 3 Hydroquinone (R09489, EC 1.3.5.3). Catalysed by menaquinone-dependent protoporphyrinogen oxidase: hemG (ACLI4M_10865).
(10) Protoporphyrin <=> Heme. Reaction R00310.

[Siroheme biosynthesis, glutamyl-tRNA => siroheme (module M00846, partly present)]
(1) L-Glutamyl-tRNA(Glu) <=> (S)-4-Amino-5-oxopentanoate. Reaction R04109 (hemA), as in step 2 of module M00121.
(2) (S)-4-Amino-5-oxopentanoate <=> 5-Aminolevulinate. Reaction R02272.
(3) 5-Aminolevulinate <=> Porphobilinogen. Reaction R00036 (hemB), as in step 4 of module M00121.
(4) Porphobilinogen <=> Hydroxymethylbilane. Reaction R00084 (hemC), as in step 5 of module M00121.
(5) Hydroxymethylbilane <=> Uroporphyrinogen III. Reaction R03165 (hemD), as in step 6 of module M00121.
(6) Uroporphyrinogen III <=> Precorrin 2. 2 S-Adenosyl-L-methionine + Uroporphyrinogen III <=> 2 S-Adenosyl-L-homocysteine + Precorrin 2 (R03194, EC 2.1.1.107). Catalysed by uroporphyrin-III C-methyltransferase / precorrin-2 dehydrogenase / sirohydrochlorin ferrochelatase: cysG (ACLI4M_04810); uroporphyrin-III C-methyltransferase: hemX (ACLI4M_10655).
(7) Precorrin 2 <=> Sirohydrochlorin. Precorrin 2 + NAD+ <=> Sirohydrochlorin + NADH + H+ (R03947, EC 1.3.1.76). Catalysed by uroporphyrin-III C-methyltransferase / precorrin-2 dehydrogenase / sirohydrochlorin ferrochelatase: cysG.
(8) Sirohydrochlorin <=> Siroheme. Siroheme + 2 H+ <=> Fe2+ + Sirohydrochlorin (R02864, EC 4.99.1.4). Catalysed by uroporphyrin-III C-methyltransferase / precorrin-2 dehydrogenase / sirohydrochlorin ferrochelatase: cysG.

[Lysine biosynthesis, DAP aminotransferase pathway, aspartate => lysine (module M00527, partly present)]
(1) L-Aspartate <=> 4-Phospho-L-aspartate. ATP + L-Aspartate <=> ADP + 4-Phospho-L-aspartate (R00480, EC 2.7.2.4). Catalysed by aspartate kinase: lysC (ACLI4M_11210); bifunctional aspartokinase / homoserine dehydrogenase 1: thrA (ACLI4M_13415).
(2) 4-Phospho-L-aspartate <=> L-Aspartate 4-semialdehyde. L-Aspartate 4-semialdehyde + Orthophosphate + NADP+ <=> 4-Phospho-L-aspartate + NADPH + H+ (R02291, EC 1.2.1.11). Catalysed by aspartate-semialdehyde dehydrogenase: asd (ACLI4M_08245).
(3) L-Aspartate 4-semialdehyde <=> (2S,4S)-4-Hydroxy-2,3,4,5-tetrahydrodipicolinate. Reaction R10147.
(4) (2S,4S)-4-Hydroxy-2,3,4,5-tetrahydrodipicolinate <=> 2,3,4,5-Tetrahydrodipicolinate. 2,3,4,5-Tetrahydrodipicolinate + NAD+ + H2O <=> (2S,4S)-4-Hydroxy-2,3,4,5-tetrahydrodipicolinate + NADH + H+ (R04198, EC 1.17.1.8). Catalysed by 4-hydroxy-tetrahydrodipicolinate reductase: dapB (ACLI4M_13520). Alternatively: 2,3,4,5-Tetrahydrodipicolinate + NADP+ + H2O <=> (2S,4S)-4-Hydroxy-2,3,4,5-tetrahydrodipicolinate + NADPH + H+ (R04199, EC 1.17.1.8). Catalysed by 4-hydroxy-tetrahydrodipicolinate reductase: dapB.
(5) 2,3,4,5-Tetrahydrodipicolinate <=> LL-2,6-Diaminoheptanedioate. Reaction R07613.
(6) LL-2,6-Diaminoheptanedioate <=> meso-2,6-Diaminoheptanedioate (R02735, EC 5.1.1.7). Catalysed by diaminopimelate epimerase: dapF (ACLI4M_10680).
(7) meso-2,6-Diaminoheptanedioate <=> L-Lysine. Reaction R00451.

[Threonine biosynthesis, aspartate => homoserine => threonine (module M00018, partly present)]
(1) L-Aspartate <=> 4-Phospho-L-aspartate. Reaction R00480 (lysC, thrA), as in step 1 of module M00527.
(2) 4-Phospho-L-aspartate <=> L-Aspartate 4-semialdehyde. Reaction R02291 (asd), as in step 2 of module M00527.
(3) L-Aspartate 4-semialdehyde <=> L-Homoserine. L-Homoserine + NAD+ <=> L-Aspartate 4-semialdehyde + NADH + H+ (R01773, EC 1.1.1.3). Catalysed by bifunctional aspartokinase / homoserine dehydrogenase 1: thrA. Alternatively: L-Homoserine + NADP+ <=> L-Aspartate 4-semialdehyde + NADPH + H+ (R01775, EC 1.1.1.3). Catalysed by bifunctional aspartokinase / homoserine dehydrogenase 1: thrA.
(4) L-Homoserine <=> O-Phospho-L-homoserine. ATP + L-Homoserine <=> ADP + O-Phospho-L-homoserine (R01771, EC 2.7.1.39). Catalysed by homoserine kinase: thrB (ACLI4M_13420).
(5) O-Phospho-L-homoserine <=> L-Threonine. Reaction R01466.

[Pantothenate biosynthesis, valine/L-aspartate => pantothenate (module M00119, partly present)]
(1) L-Valine <=> 3-Methyl-2-oxobutanoic acid. Reaction R01214.
(2) 3-Methyl-2-oxobutanoic acid <=> 2-Dehydropantoate. 5,10-Methylenetetrahydrofolate + 3-Methyl-2-oxobutanoic acid + H2O <=> Tetrahydrofolate + 2-Dehydropantoate (R01226, EC 2.1.2.11). Catalysed by 3-methyl-2-oxobutanoate hydroxymethyltransferase: panB (ACLI4M_14110).
(3) 2-Dehydropantoate <=> (R)-Pantoate. (R)-Pantoate + NADP+ <=> 2-Dehydropantoate + NADPH + H+ (R02472, EC 1.1.1.169). Catalysed by 2-dehydropantoate 2-reductase: panE (ACLI4M_15195).
(4) New starting compound: L-Aspartate <=> beta-Alanine. L-Aspartate <=> beta-Alanine + CO2 (R00489, EC 4.1.1.11). Catalysed by aspartate 1-decarboxylase: panD (ACLI4M_14100).
(5) (R)-Pantoate + beta-Alanine <=> Pantothenate. ATP + (R)-Pantoate + beta-Alanine <=> AMP + Diphosphate + Pantothenate (R02473, EC 6.3.2.1). Catalysed by pantoate--beta-alanine ligase: panC (ACLI4M_14105).

[Ornithine-ammonia cycle (module M00978, partly present)]
(1) Ammonia <=> L-Glutamine. ATP + L-Glutamate + Ammonia <=> ADP + Orthophosphate + L-Glutamine (R00253, EC 6.3.1.2). Catalysed by glutamine synthetase: glnA (ACLI4M_09875).
(2) L-Glutamine <=> Carbamoyl phosphate. 2 ATP + L-Glutamine + HCO3- + H2O <=> 2 ADP + Orthophosphate + L-Glutamate + Carbamoyl phosphate (R00575, EC 6.3.5.5). Catalysed by carbamoyl-phosphate synthase large subunit: carB (ACLI4M_13530); carbamoyl-phosphate synthase small subunit: carA (ACLI4M_13525).
(3) Carbamoyl phosphate <=> L-Citrulline. Carbamoyl phosphate + L-Ornithine <=> Orthophosphate + L-Citrulline (R01398, EC 2.1.3.3). Catalysed by ornithine carbamoyltransferase: argF (ACLI4M_06785).
(4) L-Citrulline <=> N-(L-Arginino)succinate. Reaction R01954.
(5) N-(L-Arginino)succinate <=> L-Arginine. N-(L-Arginino)succinate <=> Fumarate + L-Arginine (R01086, EC 4.3.2.1). Catalysed by argininosuccinate lyase: argH (ACLI4M_10380).
(6) L-Arginine <=> CO2 + Ammonia. Reaction R13308.

[Phenylalanine biosynthesis, chorismate => phenylpyruvate => phenylalanine (module M00024, partly present)]
(1) Chorismate <=> Prephenate (R01715, EC 5.4.99.5). Catalysed by chorismate mutase / prephenate dehydratase: pheA (ACLI4M_04560); chorismate mutase / prephenate dehydrogenase: tyrA (ACLI4M_04570).
(2) Prephenate <=> Phenylpyruvate. Prephenate <=> Phenylpyruvate + H2O + CO2 (R01373, EC 4.2.1.51). Catalysed by chorismate mutase / prephenate dehydratase: pheA.
(3) Phenylpyruvate <=> L-Phenylalanine. L-Phenylalanine + 2-Oxoglutarate <=> Phenylpyruvate + L-Glutamate (R00694, EC 2.6.1.9). Catalysed by histidinol-phosphate aminotransferase: hisC.

[Leucine biosynthesis, 2-oxoisovalerate => 2-oxoisocaproate (module M00432, partly present)]
(1) 3-Methyl-2-oxobutanoic acid + Acetyl-CoA <=> alpha-Isopropylmalate. Reaction R01213.
(2) alpha-Isopropylmalate <=> (2R,3S)-3-Isopropylmalate. alpha-Isopropylmalate <=> 2-Isopropylmaleate + H2O (R03968, EC 4.2.1.33). Catalysed by 3-isopropylmalate/(R)-2-methylmalate dehydratase large subunit: leuC (ACLI4M_13630); 3-isopropylmalate/(R)-2-methylmalate dehydratase small subunit: leuD (ACLI4M_13625). Then: (2R,3S)-3-Isopropylmalate <=> 2-Isopropylmaleate + H2O (R04001, EC 4.2.1.33). Catalysed by 3-isopropylmalate/(R)-2-methylmalate dehydratase large subunit: leuC; 3-isopropylmalate/(R)-2-methylmalate dehydratase small subunit: leuD.
(3) (2R,3S)-3-Isopropylmalate => 4-Methyl-2-oxopentanoate. (2R,3S)-3-Isopropylmalate + NAD+ <=> (2S)-2-Isopropyl-3-oxosuccinate + NADH + H+ (R04426, EC 1.1.1.85). Catalysed by 3-isopropylmalate dehydrogenase: leuB (ACLI4M_13635). Then: 4-Methyl-2-oxopentanoate + CO2 <=> (2S)-2-Isopropyl-3-oxosuccinate (R01652). Non-enzymatic.

[C10-C20 isoprenoid biosynthesis, bacteria (module M00364, partly present)]
(1) Dimethylallyl diphosphate + Isopentenyl diphosphate <=> Geranyl diphosphate. Dimethylallyl diphosphate + Isopentenyl diphosphate <=> Diphosphate + Geranyl diphosphate (R01658, EC 2.5.1.1). Catalysed by farnesyl diphosphate synthase: ispA (ACLI4M_15175).
(2) Geranyl diphosphate + Isopentenyl diphosphate <=> trans,trans-Farnesyl diphosphate. Geranyl diphosphate + Isopentenyl diphosphate <=> Diphosphate + trans,trans-Farnesyl diphosphate (R02003, EC 2.5.1.10). Catalysed by farnesyl diphosphate synthase: ispA.
(3) trans,trans-Farnesyl diphosphate + Isopentenyl diphosphate <=> Geranylgeranyl diphosphate. Reaction R02061.

[Further reactions]
- 3-Oxo-OPC8-CoA <=> OPC6-CoA. OPC6-CoA + Acetyl-CoA <=> CoA + 3-Oxo-OPC8-CoA (R07891, EC 2.3.1.16). Catalysed by acetyl-CoA acyltransferase: fadI (ACLI4M_02630), fadA (ACLI4M_10840).
- 3-Oxo-OPC6-CoA <=> OPC4-CoA. OPC4-CoA + Acetyl-CoA <=> CoA + 3-Oxo-OPC6-CoA (R07895, EC 2.3.1.16). Catalysed by acetyl-CoA acyltransferase: fadI, fadA.
- 3-Oxo-OPC4-CoA <=> (+)-7-Isojasmonic acid CoA. (+)-7-Isojasmonic acid CoA + Acetyl-CoA <=> CoA + 3-Oxo-OPC4-CoA (R07899, EC 2.3.1.16). Catalysed by acetyl-CoA acyltransferase: fadI, fadA.
- Acetyl-CoA <=> Acetoacetyl-CoA. 2 Acetyl-CoA <=> CoA + Acetoacetyl-CoA (R00238, EC 2.3.1.16). Catalysed by acetyl-CoA acyltransferase: fadI, fadA.
- Pyruvate <=> (S)-2-Acetolactate. (S)-2-Acetolactate + CO2 <=> 2 Pyruvate (R00226, EC 2.2.1.6). Catalysed by acetolactate synthase I/II/III large subunit: alsS (ACLI4M_09765); acetolactate synthase I/III small subunit: ilvN (ACLI4M_13655); acetolactate synthase II small subunit: ilvM (ACLI4M_10480).
- 2-Oxobutanoate <=> (S)-2-Aceto-2-hydroxybutanoate. Pyruvate + 2-Oxobutanoate <=> (S)-2-Aceto-2-hydroxybutanoate + CO2 (R08648, EC 2.2.1.6). Catalysed by acetolactate synthase I/II/III large subunit: alsS; acetolactate synthase I/III small subunit: ilvN; acetolactate synthase II small subunit: ilvM.
- 2-Phosphoglycolate <=> Glycolate. 2-Phosphoglycolate + H2O <=> Glycolate + Orthophosphate (R01334, EC 3.1.3.18). Catalysed by phosphoglycolate phosphatase: ACLI4M_08035.
- Glycine <=> Ammonia. Glycine + Tetrahydrofolate + NAD+ <=> 5,10-Methylenetetrahydrofolate + Ammonia + CO2 + NADH + H+ (R01221, EC 1.4.1.27). Catalysed by dihydrolipoyl dehydrogenase: lpdA (ACLI4M_13955); glycine cleavage system T protein (aminomethyltransferase): gcvT (ACLI4M_05305); glycine cleavage system H protein: gcvH (ACLI4M_05300).
- GTP <=> 2,5-Diamino-6-(5-phospho-D-ribosylamino)pyrimidin-4(3H)-one. GTP + 4 H2O <=> Formate + 2,5-Diamino-6-(5-phospho-D-ribosylamino)pyrimidin-4(3H)-one + 2 Orthophosphate (R00425, EC 3.5.4.25). Catalysed by GTP cyclohydrolase II: ribA (ACLI4M_20105).
- 2,5-Diamino-6-(5-phospho-D-ribosylamino)pyrimidin-4(3H)-one <=> 5-Amino-6-(5'-phosphoribosylamino)uracil. 2,5-Diamino-6-(5-phospho-D-ribosylamino)pyrimidin-4(3H)-one + H2O <=> 5-Amino-6-(5'-phosphoribosylamino)uracil + Ammonia (R03459, EC 3.5.4.26). Catalysed by diaminohydroxyphosphoribosylaminopyrimidine deaminase / 5-amino-6-(5-phosphoribosylamino)uracil reductase: ribD (ACLI4M_15140).
- 5-Amino-6-(5'-phosphoribosylamino)uracil <=> 5-Amino-6-(5'-phospho-D-ribitylamino)uracil. 5-Amino-6-(5'-phospho-D-ribitylamino)uracil + NADP+ <=> 5-Amino-6-(5'-phosphoribosylamino)uracil + NADPH + H+ (R03458, EC 1.1.1.193). Catalysed by diaminohydroxyphosphoribosylaminopyrimidine deaminase / 5-amino-6-(5-phosphoribosylamino)uracil reductase: ribD.
- 5-Amino-6-(5'-phospho-D-ribitylamino)uracil <=> 5-Amino-6-(1-D-ribitylamino)uracil. 5-Amino-6-(5'-phospho-D-ribitylamino)uracil + H2O <=> 5-Amino-6-(1-D-ribitylamino)uracil + Orthophosphate (R07280, EC 3.1.3.104). Catalysed by FMN hydrolase / 5-amino-6-(5-phospho-D-ribitylamino)uracil phosphatase: yigB (ACLI4M_10695).
- 5-Amino-6-(1-D-ribitylamino)uracil + L-3,4-Dihydroxybutan-2-one 4-phosphate <=> 6,7-Dimethyl-8-(D-ribityl)lumazine. 5-Amino-6-(1-D-ribitylamino)uracil + L-3,4-Dihydroxybutan-2-one 4-phosphate <=> 6,7-Dimethyl-8-(D-ribityl)lumazine + 2 H2O + Orthophosphate (R04457, EC 2.5.1.78). Catalysed by 6,7-dimethyl-8-ribityllumazine synthase: ribH (ACLI4M_15145).
- 2-Polyprenylphenol <=> 2-Polyprenyl-6-hydroxyphenol. 2-Polyprenylphenol + NADPH + H+ + Oxygen <=> 2-Polyprenyl-6-hydroxyphenol + NADP+ + H2O (R08768, EC 1.14.13.240). Catalysed by 2-polyprenylphenol 6-hydroxylase: ubiI (ACLI4M_05315).
- 2-Polyprenyl-6-hydroxyphenol <=> 2-Polyprenyl-6-methoxyphenol. 2-Polyprenyl-6-hydroxyphenol + S-Adenosyl-L-methionine <=> 2-Polyprenyl-6-methoxyphenol + S-Adenosyl-L-homocysteine (R08769, EC 2.1.1.222). Catalysed by 2-polyprenyl-6-hydroxyphenyl methylase / 3-demethylubiquinone-9 3-methyltransferase: ubiG (ACLI4M_02105).
- 5-Methoxy-2-methyl-3-(all-trans-polyprenyl)benzene-1,4-diol <=> 3-Demethylubiquinol. 5-Methoxy-2-methyl-3-(all-trans-polyprenyl)benzene-1,4-diol + Reduced acceptor + Oxygen <=> 3-Demethylubiquinol + Acceptor + H2O (R12067, EC 1.14.99.60). Catalysed by 3-demethoxyubiquinol 3-hydroxylase: ubiF (ACLI4M_16220).
- 3-Demethylubiquinol <=> Ubiquinol. S-Adenosyl-L-methionine + 3-Demethylubiquinol <=> S-Adenosyl-L-homocysteine + Ubiquinol (R12657, EC 2.1.1.64). Catalysed by 2-polyprenyl-6-hydroxyphenyl methylase / 3-demethylubiquinone-9 3-methyltransferase: ubiG.
- 3,4-Dihydroxy-L-phenylalanine <=> 4,5-seco-Dopa. 3,4-Dihydroxy-L-phenylalanine + Oxygen <=> 4,5-seco-Dopa (R08836, EC 1.13.11.-). Catalysed by 4,5-DOPA dioxygenase extradiol: ygiD (ACLI4M_06290).
- 1-Deoxy-D-xylulose 5-phosphate <=> 2-C-Methyl-D-erythritol 4-phosphate. 2-C-Methyl-D-erythritol 4-phosphate + NADP+ <=> 1-Deoxy-D-xylulose 5-phosphate + NADPH + H+ (R05688, EC 1.1.1.267). Catalysed by 1-deoxy-D-xylulose-5-phosphate reductoisomerase: ispC (ACLI4M_14265).
- 2-C-Methyl-D-erythritol 2,4-cyclodiphosphate <=> 1-Hydroxy-2-methyl-2-butenyl 4-diphosphate. 2-C-Methyl-D-erythritol 2,4-cyclodiphosphate + 2 Reduced ferredoxin <=> 1-Hydroxy-2-methyl-2-butenyl 4-diphosphate + H2O + 2 Oxidized ferredoxin (R08689, EC 1.17.7.1). Catalysed by (E)-4-hydroxy-3-methylbut-2-enyl-diphosphate synthase: ispG (ACLI4M_03495).
- 2-C-Methyl-D-erythritol 2,4-cyclodiphosphate <=> 1-Hydroxy-2-methyl-2-butenyl 4-diphosphate. 1-Hydroxy-2-methyl-2-butenyl 4-diphosphate + H2O + Oxidized flavodoxin <=> 2-C-Methyl-D-erythritol 2,4-cyclodiphosphate + Reduced flavodoxin (R10859, EC 1.17.7.3). Catalysed by (E)-4-hydroxy-3-methylbut-2-enyl-diphosphate synthase: ispG.
- Anthraniloyl-CoA <=> 2-Methylquinolin-4-ol. Anthraniloyl-CoA + 2 Malonyl-CoA <=> 2-Methylquinolin-4-ol + 3 CO2 + 3 CoA (R12049, EC 2.3.1.-). Catalysed by acyl carrier protein: acpP (ACLI4M_18280).
- L-Methionine <=> S-Adenosyl-L-methionine. Orthophosphate + Diphosphate + S-Adenosyl-L-methionine <=> ATP + L-Methionine + H2O (R00177, EC 2.5.1.6). Catalysed by S-adenosylmethionine synthetase: metK (ACLI4M_05490).
- 2-Polyprenylphenol <=> 2-Polyprenyl-6-hydroxyphenol. 2-Polyprenylphenol + Prephenate + Acceptor <=> 2-Polyprenyl-6-hydroxyphenol + Phenylpyruvate + CO2 + Reduced acceptor (R13439, EC 1.97.1.15). Catalysed by 2-(all-trans-polyprenyl)phenol 6-hydroxylase (prephenate) UbiU: ubiU (ACLI4M_07030).
- 5-Methoxy-2-methyl-3-(all-trans-polyprenyl)benzene-1,4-diol <=> 3-Demethylubiquinol. 5-Methoxy-2-methyl-3-(all-trans-polyprenyl)benzene-1,4-diol + Prephenate + Acceptor <=> 3-Demethylubiquinol + Phenylpyruvate + CO2 + Reduced acceptor (R13441, EC 1.97.1.15). Catalysed by 2-(all-trans-polyprenyl)phenol 6-hydroxylase (prephenate) UbiU: ubiU.
- 2-Dehydro-3-deoxy-D-arabino-heptonate 7-phosphate <=> 3-Dehydroquinate. 2-Dehydro-3-deoxy-D-arabino-heptonate 7-phosphate <=> 3-Dehydroquinate + Orthophosphate (R03083, EC 4.2.3.4). Catalysed by 3-dehydroquinate synthase: aroB (ACLI4M_08055).
- 3-Dehydroquinate <=> 3-Dehydroshikimate. 3-Dehydroquinate <=> 3-Dehydroshikimate + H2O (R03084, EC 4.2.1.10). Catalysed by 3-dehydroquinate dehydratase II: aroQ (ACLI4M_06925), aroQ (ACLI4M_07530).
- Shikimate <=> Shikimate 3-phosphate. ATP + Shikimate <=> ADP + Shikimate 3-phosphate (R02412, EC 2.7.1.71). Catalysed by shikimate kinase: aroK (ACLI4M_08060), aroL (ACLI4M_14870).
- D-Glucose 1-phosphate <=> ADP-glucose. ATP + D-Glucose 1-phosphate <=> Diphosphate + ADP-glucose (R00948, EC 2.7.7.27). Catalysed by glucose-1-phosphate adenylyltransferase: glgC (ACLI4M_08230).
- ADP-glucose <=> Amylose. ADP-glucose + Amylose <=> ADP + Amylose (R02421, EC 2.4.1.21). Catalysed by starch synthase: glgA (ACLI4M_08225).
- Chorismate <=> Anthranilate. Chorismate + Ammonia <=> Anthranilate + Pyruvate + H2O (R00985, EC 4.1.3.27). Catalysed by anthranilate synthase component I: ACLI4M_20035.
- Chorismate <=> Anthranilate. Chorismate + L-Glutamine <=> Anthranilate + Pyruvate + L-Glutamate (R00986, EC 4.1.3.27). Catalysed by anthranilate synthase component I: ACLI4M_20035.
- dTDP-glucose <=> dTDP-4-oxo-6-deoxy-D-glucose. dTDP-glucose <=> dTDP-4-oxo-6-deoxy-D-glucose + H2O (R06513, EC 4.2.1.46). Catalysed by dTDP-glucose 4,6-dehydratase: rfbB (ACLI4M_01415).
- L-Arogenate <=> L-Phenylalanine. L-Arogenate <=> L-Phenylalanine + H2O + CO2 (R00691, EC 4.2.1.51). Catalysed by chorismate mutase / prephenate dehydratase: pheA.
- L-Glutamate + L-Cysteine => gamma-L-Glutamyl-L-cysteine. ATP + L-Glutamate + L-Cysteine <=> ADP + Orthophosphate + gamma-L-Glutamyl-L-cysteine (R00894, EC 6.3.2.2). Catalysed by glutamate---cysteine ligase: gshA (ACLI4M_04640).
